Ochrobactrum_A_rhizosphaerae_MAG_03__testmultiplegenomes.RAST.fbamodel (TheMEMOLab/SalmonMicrobialGenomeAtlas_SMGA): Phenylalanine, tyrosine and tryptophan biosynthesis
Organism: an organism or community that the file does not name
19 reactions and 18 genes.
The model file names no subsystems; reactions are grouped by the subsystem or pathway that their identifiers have in BiGG, VMH, KEGG or MetaCyc, so a group may be only a fragment of its pathway.

- ATP + Shikimate => ADP + H+ + 3-phosphoshikimate in the cytosol_0. ATP:shikimate 3-phosphotransferase (EC 2.7.1.71), encoded by Ochrobactrum_A_rhizosphaerae_MAG_03__testmultiplegenomes.RAST.CDS.2027.
- Phosphoenolpyruvate + 3-phosphoshikimate <=> Phosphate + 5-O--1-Carboxyvinyl-3-phosphoshikimate in the cytosol_0. Phosphoenolpyruvate 3 phosphoshikimate 5 O 1 carboxyvinyl transferase (EC 2.5.1.19), encoded by Ochrobactrum_A_rhizosphaerae_MAG_03__testmultiplegenomes.RAST.CDS.338 or Ochrobactrum_A_rhizosphaerae_MAG_03__testmultiplegenomes.RAST.CDS.2582.
- 5-O--1-Carboxyvinyl-3-phosphoshikimate => Phosphate + Chorismate in the cytosol_0. 5 O 1 Carboxyvinyl 3 phosphoshikimate phosphate lyase chorismate forming (EC 4.2.3.5), encoded by Ochrobactrum_A_rhizosphaerae_MAG_03__testmultiplegenomes.RAST.CDS.1285.
- L-Glutamine + Chorismate => Pyruvate + L-Glutamate + H+ + Anthranilate in the cytosol_0. Chorismate pyruvate-lyase (amino-accepting) (EC 4.1.3.27), encoded by Ochrobactrum_A_rhizosphaerae_MAG_03__testmultiplegenomes.RAST.CDS.1009 and Ochrobactrum_A_rhizosphaerae_MAG_03__testmultiplegenomes.RAST.CDS.1009.
- Anthranilate + PRPP => PPi + H+ + N-5-phosphoribosyl-anthranilate in the cytosol_0. N 5 Phospho D ribosylanthranilate pyrophosphate phosphoribosyl transferase (EC 2.4.2.18), encoded by Ochrobactrum_A_rhizosphaerae_MAG_03__testmultiplegenomes.RAST.CDS.563.
- N-5-phosphoribosyl-anthranilate <=> 1-(2-carboxyphenylamino)-1-deoxyribulose 5-phosphate in the cytosol_0. N-(5-Phospho-beta-D-ribosyl)anthranilate ketol-isomerase (EC 5.3.1.24), encoded by Ochrobactrum_A_rhizosphaerae_MAG_03__testmultiplegenomes.RAST.CDS.3241.
- H+ + 1-(2-carboxyphenylamino)-1-deoxyribulose 5-phosphate => H2O + CO2 + Indoleglycerol phosphate in the cytosol_0. 1 2 Carboxyphenylamino 1 deoxy D ribulose 5 phosphate carboxy lyasecyclizing (EC 4.1.1.48), encoded by Ochrobactrum_A_rhizosphaerae_MAG_03__testmultiplegenomes.RAST.CDS.564.
- Indoleglycerol phosphate <=> Glyceraldehyde3-phosphate + indol in the cytosol_0. 1S 2R 1 C indol 3 ylglycerol 3 phosphate D glyceraldehyde 3 phosphate lyase (EC 4.1.2.8, 4.2.1.20), encoded by Ochrobactrum_A_rhizosphaerae_MAG_03__testmultiplegenomes.RAST.CDS.3244 and Ochrobactrum_A_rhizosphaerae_MAG_03__testmultiplegenomes.RAST.CDS.3242.
- L-Serine + indol => H2O + L-Tryptophan in the cytosol_0. L serine hydro lyase adding indole L tryptophan forming (EC 4.2.1.122, 4.2.1.20), encoded by Ochrobactrum_A_rhizosphaerae_MAG_03__testmultiplegenomes.RAST.CDS.3244 and Ochrobactrum_A_rhizosphaerae_MAG_03__testmultiplegenomes.RAST.CDS.3242.
- Chorismate => Prephenate in the cytosol_0. Chorismate pyruvatemutase (EC 5.4.99.5), encoded by Ochrobactrum_A_rhizosphaerae_MAG_03__testmultiplegenomes.RAST.CDS.1511 or Ochrobactrum_A_rhizosphaerae_MAG_03__testmultiplegenomes.RAST.CDS.1057.
- NAD + Prephenate => NADH + CO2 + p-hydroxyphenylpyruvate in the cytosol_0. Prephenate:NAD+ oxidoreductase(decarboxylating) (EC 1.3.1.12), encoded by Ochrobactrum_A_rhizosphaerae_MAG_03__testmultiplegenomes.RAST.CDS.2884 or Ochrobactrum_A_rhizosphaerae_MAG_03__testmultiplegenomes.RAST.CDS.338 or Ochrobactrum_A_rhizosphaerae_MAG_03__testmultiplegenomes.RAST.CDS.2582.
- NADP + Prephenate => NADPH + CO2 + p-hydroxyphenylpyruvate in the cytosol_0. Prephenate:NADP+ oxidoreductase(decarboxylating) (EC 1.3.1.13), encoded by Ochrobactrum_A_rhizosphaerae_MAG_03__testmultiplegenomes.RAST.CDS.2884 or Ochrobactrum_A_rhizosphaerae_MAG_03__testmultiplegenomes.RAST.CDS.338.
- H+ + Prephenate => H2O + CO2 + Phenylpyruvate in the cytosol_0. prephenate hydro lyase decarboxylating phenylpyruvate forming (EC 4.2.1.51, 4.2.1.91), encoded by Ochrobactrum_A_rhizosphaerae_MAG_03__testmultiplegenomes.RAST.CDS.1511 or Ochrobactrum_A_rhizosphaerae_MAG_03__testmultiplegenomes.RAST.CDS.1057.
- NH3 + Chorismate => H2O + Pyruvate + H+ + Anthranilate in the cytosol_0. chorismate pyruvate lyase amino accepting anthranilate forming (EC 4.1.3.27), encoded by Ochrobactrum_A_rhizosphaerae_MAG_03__testmultiplegenomes.RAST.CDS.1009 and Ochrobactrum_A_rhizosphaerae_MAG_03__testmultiplegenomes.RAST.CDS.1009.
- NADP + Shikimate <=> NADPH + H+ + 3-Dehydroshikimate in the cytosol_0. Shikimate NADP plus 3 oxidoreductase (EC 1.1.1.25, 1.1.1.282), encoded by Ochrobactrum_A_rhizosphaerae_MAG_03__testmultiplegenomes.RAST.CDS.1204 or Ochrobactrum_A_rhizosphaerae_MAG_03__testmultiplegenomes.RAST.CDS.3085 or Ochrobactrum_A_rhizosphaerae_MAG_03__testmultiplegenomes.RAST.CDS.2963.
- NAD + Pretyrosine => NADH + CO2 + L-Tyrosine in the cytosol_0. L-arogenate:NAD+ oxidoreductase (EC 1.3.1.43, 1.3.1.79), encoded by Ochrobactrum_A_rhizosphaerae_MAG_03__testmultiplegenomes.RAST.CDS.338.
- Phosphoenolpyruvate + D-Erythrose4-phosphate + H2O => Phosphate + DAHP in the cytosol_0. Phosphoenolpyruvate D erythrose 4 phosphate C 1 carboxyvinyltransferase phosphate hydrolysing 2 carboxy 2 oxoethyl forming (EC 2.5.1.54, 4.1.2.15), encoded by unknown gene.
- DAHP => Phosphate + 5-Dehydroquinate in the cytosol_0. 2 Dehydro 3 deoxy D arabino heptonate 7 phosphate phosphate lyase cyclyzing (EC 4.2.3.4), encoded by Ochrobactrum_A_rhizosphaerae_MAG_03__testmultiplegenomes.RAST.CDS.2026.
- 5-Dehydroquinate => H2O + 3-Dehydroshikimate in the cytosol_0. 3-Dehydroquinate hydro-lyase (EC 4.2.1.10), encoded by Ochrobactrum_A_rhizosphaerae_MAG_03__testmultiplegenomes.RAST.CDS.794.